Galactose metabolism in an organism or community that the file does not name
Subsystem of SRR9220044.asm1 (Gibbons-Lab/2021_microbiome_course_data), a genome-scale metabolic model of an organism or community that the file does not name. It holds 6 reactions and 5 genes.
The model file names no subsystems; reactions are grouped by the subsystem or pathway that their identifiers have in BiGG, VMH, KEGG or MetaCyc, so a group may be only a fragment of its pathway.

1. CT6PT
   CTP + D-Tagatose 6-phosphate => CDP + H+ + D-Tagatose 1,6-biphosphate  (cytosol)
   Genes: k141_50_2

2. Aldose 1-epimerase (galactose), EC 5.1.3.3
   Beta D-Galactose => D-Galactose  (cytosol)
   Genes: k141_56_42

3. Galactose 1 phosphate uridylyltransferase, EC 2.7.7.10, 2.7.7.64
   Alpha-D-Galactose 1-phosphate + H+ + UTP <=> Diphosphate + UDPgalactose  (cytosol)
   Genes: k141_169_5

4. IT6PT
   ITP + D-Tagatose 6-phosphate => H+ + IDP + D-Tagatose 1,6-biphosphate  (cytosol)
   Genes: k141_89_5

5. Raffinose galactohydrolase, EC 3.2.1.22
   H2O + Raffinose => D-Galactose + Sucrose  (cytosol)
   Genes: k141_143_29

6. UT6PT
   D-Tagatose 6-phosphate + UTP => H+ + D-Tagatose 1,6-biphosphate + UDP  (cytosol)
   Genes: k141_50_2

Genes: k141_50_2, k141_56_42, k141_169_5, k141_89_5, k141_143_29